16bestgem Phytophthora infestans: sucrose degradation V (sucrose alpha-glucosidase)
Organism: Phytophthora infestans
5 reactions and 20 genes.

- sucrose + H2O => β-D-fructofuranose + D-glucopyranose in the cytosol. R06088, encoded by (PITG_14243T0 and PITG_14238T0 and PITG_14237T0) or (PITG_09889T0 and PITG_09888T0).
- β-D-fructofuranose + ATP => H+ + β-D-fructofuranose 1-phosphate + ADP in the cytosol. ATP:D-fructose 1-phosphotransferase, encoded by PITG_02500T0.
- β-D-fructofuranose 1-phosphate <=> glycerone phosphate + D-glyceraldehyde in the cytosol. D-Fructose 1-phosphate D-glyceraldehyde-3-phosphate-lyase, encoded by (PITG_15138T0) or (PITG_07914T0) or (PITG_02785T0 and PITG_02786T0) or (PITG_18473T0 and PITG_03643T0 and PITG_01043T0) or (PITG_00499T0) or (PITG_10463T0) or (PITG_03643T0).
- D-glyceraldehyde 3-phosphate <=> glycerone phosphate in the cytosol. D-Glyceraldehyde-3-phosphate ketol-isomerase, encoded by (PITG_03078T0 and PITG_13116T0 and PITG_16048T0) or (PITG_00132T0).
- D-glyceraldehyde + ATP => H+ + D-glyceraldehyde 3-phosphate + ADP in the cytosol. ATP:D-glyceraldehyde 3-phosphotransferase, encoded by PITG_06260T0.

Genes: PITG_14243T0, PITG_14238T0, PITG_14237T0, PITG_09889T0, PITG_09888T0, PITG_02500T0, PITG_15138T0, PITG_07914T0, PITG_02785T0, PITG_02786T0, PITG_18473T0, PITG_03643T0, PITG_01043T0, PITG_00499T0, PITG_10463T0, PITG_06260T0, PITG_03078T0, PITG_13116T0, PITG_16048T0, PITG_00132T0